Pathway: Pyrimidine metabolism - Streptomyces sp. CNQ-509
KEGG pathway strc00240
Organism: Streptomyces sp. CNQ-509 (Prokaryotes > Bacteria > Actinomycetota > Streptomyces)
Projected from a reference pathway through KEGG orthologs, so not all of it need apply to this organism.
Class: Metabolism > Nucleotide metabolism

## Pyrimidine deoxyribonucleotide biosynthesis, UDP => dTTP (module M00938, complete in this genome)
1) UDP => dUDP. dUDP + Thioredoxin disulfide + H2O <=> Thioredoxin + UDP (R02018, EC 1.17.4.1). Catalysed by ribonucleoside-diphosphate reductase alpha chain: AA958_23645, AA958_26680; ribonucleoside-diphosphate reductase beta chain: AA958_23640.
2) dUDP <=> dUTP. ATP + dUDP <=> ADP + dUTP (R02331, EC 2.7.4.6). Catalysed by nucleoside-diphosphate kinase: AA958_09615.
3) dUTP => dUMP. dUTP + H2O <=> dUMP + Diphosphate (R02100, EC 3.6.1.23). Catalysed by dUTP diphosphatase: AA958_26965.
4) dUMP => dTMP. dUMP + 5,10-Methylenetetrahydrofolate <=> Dihydrofolate + dTMP (R02101, EC 2.1.1.45). Catalysed by thymidylate synthase: AA958_08555.
5) dTMP => dTDP. ATP + dTMP <=> ADP + dTDP (R02094, EC 2.7.4.9). Catalysed by dTMP kinase: AA958_14280.
6) dTDP <=> dTTP. ATP + dTDP <=> ADP + dTTP (R02093, EC 2.7.4.6). Catalysed by nucleoside-diphosphate kinase: AA958_09615.

## Pyrimidine ribonucleotide biosynthesis, UMP => UDP/UTP,CDP/CTP (module M00052, complete in this genome)
1) UMP <=> UDP. ATP + UMP <=> ADP + UDP (R00158, EC 2.7.4.22). Catalysed by uridylate kinase: AA958_26010.
2) UDP <=> UTP. ATP + UDP <=> ADP + UTP (R00156, EC 2.7.4.6). Catalysed by nucleoside-diphosphate kinase: AA958_09615.
3) UTP => CTP. ATP + UTP + Ammonia <=> ADP + Orthophosphate + CTP (R00571, EC 6.3.4.2). Catalysed by CTP synthase: AA958_04955. Alternatively: ATP + UTP + L-Glutamine + H2O <=> ADP + Orthophosphate + CTP + L-Glutamate (R00573, EC 6.3.4.2). Catalysed by CTP synthase: AA958_04955.
4) CTP <=> CDP. ATP + CDP <=> ADP + CTP (R00570, EC 2.7.4.6). Catalysed by nucleoside-diphosphate kinase: AA958_09615.

## Deoxyribonucleotide biosynthesis, ADP/GDP/CDP/UDP => dATP/dGTP/dCTP/dUTP (module M00053, complete in this genome)
1) ADP => dADP. dADP + Thioredoxin disulfide + H2O <=> Thioredoxin + ADP (R02017, EC 1.17.4.1). Catalysed by ribonucleoside-diphosphate reductase alpha chain: AA958_23645, AA958_26680; ribonucleoside-diphosphate reductase beta chain: AA958_23640.
2) dADP => dATP. ATP + dADP <=> ADP + dATP (R01137, EC 2.7.4.6). Catalysed by nucleoside-diphosphate kinase: AA958_09615.
3) New starting compound: GDP => dGDP. dGDP + Thioredoxin disulfide + H2O <=> GDP + Thioredoxin (R02019, EC 1.17.4.1). Catalysed by ribonucleoside-diphosphate reductase alpha chain: AA958_23645, AA958_26680; ribonucleoside-diphosphate reductase beta chain: AA958_23640.
4) dGDP => dGTP. ATP + dGDP <=> ADP + dGTP (R01857, EC 2.7.4.6). Catalysed by nucleoside-diphosphate kinase: AA958_09615.
5) New starting compound: CDP => dCDP. dCDP + Thioredoxin disulfide + H2O <=> Thioredoxin + CDP (R02024, EC 1.17.4.1). Catalysed by ribonucleoside-diphosphate reductase alpha chain: AA958_23645, AA958_26680; ribonucleoside-diphosphate reductase beta chain: AA958_23640.
6) dCDP <=> dCTP. ATP + dCDP <=> ADP + dCTP (R02326, EC 2.7.4.6). Catalysed by nucleoside-diphosphate kinase: AA958_09615.
7) New starting compound: UDP => dUDP. Reaction R02018 (AA958_23645, AA958_26680, AA958_23640), as in step 1 of module M00938.
8) dUDP <=> dUTP. Reaction R02331 (AA958_09615), as in step 2 of module M00938.

## De novo pyrimidine biosynthesis, glutamine (+ PRPP) => UMP (module M00051, partly present)
1) L-Glutamine => Carbamoyl phosphate. 2 ATP + L-Glutamine + HCO3- + H2O <=> 2 ADP + Orthophosphate + L-Glutamate + Carbamoyl phosphate (R00575, EC 6.3.5.5). Catalysed by carbamoyl-phosphate synthase large subunit: carB (AA958_03110); carbamoyl-phosphate synthase small subunit: AA958_03115.
2) Carbamoyl phosphate => N-Carbamoyl-L-aspartate. Carbamoyl phosphate + L-Aspartate <=> Orthophosphate + N-Carbamoyl-L-aspartate (R01397, EC 2.1.3.2). Catalysed by aspartate carbamoyltransferase catalytic subunit: AA958_03130.
3) N-Carbamoyl-L-aspartate <=> (S)-Dihydroorotate. (S)-Dihydroorotate + H2O <=> N-Carbamoyl-L-aspartate (R01993, EC 3.5.2.3). Catalysed by dihydroorotase: AA958_03125, AA958_33220.
4) (S)-Dihydroorotate <=> Orotate. (S)-Dihydroorotate + Quinone <=> Orotate + Hydroquinone (R01868, EC 1.3.5.2). Catalysed by dihydroorotate dehydrogenase: AA958_03105.
5) Orotate + 5-Phospho-alpha-D-ribose 1-diphosphate <=> Orotidine 5'-phosphate. Orotidine 5'-phosphate + Diphosphate <=> Orotate + 5-Phospho-alpha-D-ribose 1-diphosphate (R01870, EC 2.4.2.10). Catalysed by orotate phosphoribosyltransferase: AA958_17675.
6) Orotidine 5'-phosphate => UMP. Orotidine 5'-phosphate <=> UMP + CO2 (R00965, EC 4.1.1.23). Catalysed by orotidine-5'-phosphate decarboxylase: AA958_03100.

## Pyrimidine degradation, uracil => beta-alanine, thymine => 3-aminoisobutanoate (module M00046, partly present)
1) Uracil <=> 5,6-Dihydrouracil. Reaction R00978 or R00977. No gene is listed for this step.
2) 5,6-Dihydrouracil <=> 3-Ureidopropionate. 5,6-Dihydrouracil + H2O <=> 3-Ureidopropionate (R02269, EC 3.5.2.2). Catalysed by dihydropyrimidinase: AA958_28560.
3) 3-Ureidopropionate => beta-Alanine. 3-Ureidopropionate + H2O <=> beta-Alanine + CO2 + Ammonia (R00905, EC 3.5.1.6). Catalysed by beta-ureidopropionase: AA958_28550; beta-ureidopropionase / N-carbamoyl-L-amino-acid hydrolase: AA958_11545.
4) New starting compound: Thymine <=> (R)-5,6-Dihydrothymine. Reaction R01415 or R11026. No gene is listed for this step.
5) (R)-5,6-Dihydrothymine <=> (R)-3-Ureidoisobutyrate. (R)-5,6-Dihydrothymine + H2O <=> (R)-3-Ureidoisobutyrate (R03055, EC 3.5.2.2). Catalysed by dihydropyrimidinase: AA958_28560.
6) (R)-3-Ureidoisobutyrate => (R)-3-Amino-2-methylpropanoate. (R)-3-Ureidoisobutyrate + H2O <=> (R)-3-Amino-2-methylpropanoate + CO2 + Ammonia (R04666, EC 3.5.1.6). Catalysed by beta-ureidopropionase: AA958_28550; beta-ureidopropionase / N-carbamoyl-L-amino-acid hydrolase: AA958_11545.

## Further reactions
  Uracil => UMP. UMP + Diphosphate <=> Uracil + 5-Phospho-alpha-D-ribose 1-diphosphate (R00966, EC 2.4.2.9). Catalysed by uracil phosphoribosyltransferase: AA958_15265; pyrimidine operon attenuation protein / uracil phosphoribosyltransferase: AA958_03135.
  UMP => Uridine. UMP + H2O <=> Uridine + Orthophosphate (R00963, EC 3.1.3.5). Catalysed by 5'-nucleotidase: AA958_13560, AA958_14025; 5'-nucleotidase: AA958_10620.
  Uracil <=> Pseudouridine 5'-phosphate. Uracil + D-Ribose 5-phosphate <=> Pseudouridine 5'-phosphate + H2O (R01055, EC 4.2.1.70). Catalysed by pseudouridylate synthase: AA958_05815.
  dUMP => dUDP. ATP + dUMP <=> ADP + dUDP (R02098, EC 2.7.4.9). Catalysed by dTMP kinase: AA958_14280.
  dUMP => Deoxyuridine. dUMP + H2O <=> Deoxyuridine + Orthophosphate (R02102, EC 3.1.3.5). Catalysed by 5'-nucleotidase: AA958_13560, AA958_14025; 5'-nucleotidase: AA958_10620.
  Deoxyuridine <=> Uracil. Deoxyuridine + Orthophosphate <=> Uracil + 2-Deoxy-D-ribose 1-phosphate (R02484, EC 2.4.2.4). Catalysed by thymidine phosphorylase: AA958_22045.
  dTMP => Thymidine. dTMP + H2O <=> Thymidine + Orthophosphate (R01569, EC 3.1.3.5). Catalysed by 5'-nucleotidase: AA958_13560, AA958_14025; 5'-nucleotidase: AA958_10620.
  Thymidine <=> Thymine + 2-Deoxy-D-ribose 1-phosphate. Thymidine + Orthophosphate <=> Thymine + 2-Deoxy-D-ribose 1-phosphate (R01570, EC 2.4.2.4). Catalysed by thymidine phosphorylase: AA958_22045.
  dTTP => dTMP. dTTP + H2O <=> dTMP + Diphosphate (R11323, EC 3.6.1.-). Catalysed by nucleoside triphosphate pyrophosphatase: AA958_22215.
  UTP => UMP. UTP + H2O <=> UMP + Diphosphate (R00662, EC 3.6.1.-). Catalysed by nucleoside triphosphate pyrophosphatase: AA958_22215.
  CTP => CMP. CTP + H2O <=> CMP + Diphosphate (R00515, EC 3.6.1.-). Catalysed by nucleoside triphosphate pyrophosphatase: AA958_22215.
  Cytosine => Uracil. Cytosine + H2O <=> Uracil + Ammonia (R00974, EC 3.5.4.1). Catalysed by cytosine/creatinine deaminase: AA958_20835.
  CMP => Cytidine. CMP + H2O <=> Cytidine + Orthophosphate (R00511, EC 3.1.3.5). Catalysed by 5'-nucleotidase: AA958_13560, AA958_14025; 5'-nucleotidase: AA958_10620.
  CMP <=> CDP. ATP + CMP <=> ADP + CDP (R00512, EC 2.7.4.25). Catalysed by CMP/dCMP kinase: AA958_04905.
  dCMP => Deoxycytidine. dCMP + H2O <=> Deoxycytidine + Orthophosphate (R01664, EC 3.1.3.5). Catalysed by 5'-nucleotidase: AA958_13560, AA958_14025; 5'-nucleotidase: AA958_10620.
  dCMP <=> dCDP. ATP + dCMP <=> ADP + dCDP (R01665, EC 2.7.4.25). Catalysed by CMP/dCMP kinase: AA958_04905.
  2'-Deoxy-5-hydroxymethylcytidine-5'-diphosphate => 2'-Deoxy-5-hydroxymethylcytidine-5'-triphosphate. 2'-Deoxy-5-hydroxymethylcytidine-5'-diphosphate + ATP <=> 2'-Deoxy-5-hydroxymethylcytidine-5'-triphosphate + ADP (R00139, EC 2.7.4.6). Catalysed by nucleoside-diphosphate kinase: AA958_09615.
  Deoxycytidine => Deoxyuridine. Deoxycytidine + H2O <=> Deoxyuridine + Ammonia (R02485, EC 3.5.4.5). Catalysed by cytidine deaminase: AA958_22050.
  dCTP => dUTP. dCTP + H2O <=> dUTP + Ammonia (R02325, EC 3.5.4.13). Catalysed by dCTP deaminase: AA958_17560.
  Cytidine => Uridine. Cytidine + H2O <=> Uridine + Ammonia (R01878, EC 3.5.4.5). Catalysed by cytidine deaminase: AA958_22050.
  5-Methylcytosine => Thymine. 5-Methylcytosine + H2O <=> Thymine + Ammonia (R01411, EC 3.5.4.1). Catalysed by cytosine/creatinine deaminase: AA958_20835.

## Compounds on the reference map, across all species
UDP; DNA; RNA; CMP; CTP; L-Glutamine; UTP; Urea; beta-Alanine; UMP; Uracil; CDP; 5-Phospho-alpha-D-ribose 1-diphosphate; Carbamoyl phosphate; Thymine; Thymidine; 3-Oxopropanoate; dCMP; Orotate; Uridine; (S)-Dihydroorotate; dTDP; dTMP; dUMP; Cytosine; Malonate; 5,6-Dihydrouracil; N-Carbamoyl-L-aspartate; dCTP; dTTP; dUTP; Cytidine; Deoxyuridine; 2-Deoxy-D-ribose 1-phosphate; dCDP; Barbiturate; Deoxycytidine; 3',5'-Cyclic CMP; 3-Hydroxypropanoate; Orotidine 5'-phosphate; Pseudouridine 5'-phosphate; (R)-3-Amino-2-methylpropanoate; dUDP; 3'-UMP; Carbamate; Pseudouridine; Methylmalonate; 2',3'-Cyclic CMP; 2',3'-Cyclic UMP; 5-Methylcytosine; 3-Ureidopropionate; 5-Hydroxymethyldeoxycytidylate; 5-Methylbarbiturate; 3'-CMP; P1,P4-Bis(5'-uridyl) tetraphosphate; 2'-Deoxy-5-hydroxymethylcytidine-5'-diphosphate; 2'-Deoxy-5-hydroxymethylcytidine-5'-triphosphate; 3-Oxo-3-ureidopropanoate; (Z)-3-Ureidoacrylate peracid; (Z)-3-Peroxyaminoacrylate; Aminoacrylate; Ureidoacrylate; 3-Oxo-3-ureidoisobutyrate; (R)-5,6-Dihydrothymine; (R)-3-Ureidoisobutyrate; 3',5'-Cyclic UMP

## Modules complete in this genome
  Pyrimidine ribonucleotide biosynthesis, UMP => UDP/UTP,CDP/CTP (M00052)
  Deoxyribonucleotide biosynthesis, ADP/GDP/CDP/UDP => dATP/dGTP/dCTP/dUTP (M00053)
  Pyrimidine deoxyribonucleotide biosynthesis, UDP => dTTP (M00938)

## Related pathways
  Pentose phosphate pathway; Arginine biosynthesis; Alanine, aspartate and glutamate metabolism; Valine, leucine and isoleucine degradation; beta-Alanine metabolism
